# Cardiolipin Biosynthesis CL(20:5(5Z,8Z,11Z,14Z,17Z)/18:1(9Z)/18:0/20:3(11Z,14Z,17Z)) (SMP0321447)

Organism: Mus musculus
Category: Metabolite Pathway / Metabolic

## Description
Cardiolipin (CL) is an important component of the inner mitochondrial membrane where it constitutes about 20% of the total lipid composition. It is essential for the optimal function of numerous enzymes that are involved in mitochondrial energy metabolism (Wikipedia). Cardiolipin biosynthesis occurs mainly in the mitochondria, but there also exists an alternative synthesis route for CDP-diacylglycerol that takes place in the endoplasmic reticulum. This second route may supplement this pathway. All membrane-localized enzymes are coloured dark green in the image. First, dihydroxyacetone phosphate (or glycerone phosphate) from glycolysis is used by the cytosolic enzyme glycerol-3-phosphate dehydrogenase [NAD(+)] to synthesize sn-glycerol 3-phosphate. Second, the mitochondrial outer membrane enzyme glycerol-3-phosphate acyltransferase esterifies an acyl-group to the sn-1 position of sn-glycerol 3-phosphate to form 1-acyl-sn-glycerol 3-phosphate (lysophosphatidic acid or LPA). Third, the enzyme 1-acyl-sn-glycerol-3-phosphate acyltransferase converts LPA into phosphatidic acid (PA or 1,2-diacyl-sn-glycerol 3-phosphate) by esterifying an acyl-group to the sn-2 position of the glycerol backbone. PA is then transferred to the inner mitochondrial membrane to continue cardiolipin synthesis. Fourth, magnesium-dependent phosphatidate cytidylyltransferase catalyzes the conversion of PA into CDP-diacylglycerol. Fifth, CDP-diacylglycerol--glycerol-3-phosphate 3-phosphatidyltransferase synthesizes phosphatidylglycerophosphate (PGP). Sixth, phosphatidylglycerophosphatase and protein-tyrosine phosphatase dephosphorylates PGP to form phosphatidylglycerol (PG). Last, cardiolipin synthase catalyzes the synthesis of cardiolipin by transferring a phosphatidyl group from a second CDP-diacylglycerol to PG. It requires a divalent metal cation cofactor.

## References
PMID 3027100, PMID 3755721, PMID 3015943, PMID 1721057, PMID 16682971, PMID 16141072